Cyanoamino acid metabolism in Corynebacterium oculi
Subsystem of 1544416.3 (emmamglass/ProbioticsAndWomensHealth), a genome-scale metabolic model of Corynebacterium oculi. It holds 3 reactions and 3 genes.
The model file names no subsystems; reactions are grouped by the subsystem or pathway that their identifiers have in BiGG, VMH, KEGG or MetaCyc, so a group may be only a fragment of its pathway.
Gene identifiers with a prefix, such as lxy:O159_27230, appear to be sequence matches in KEGG and can belong to other species.

- H2O + (R)-Prunasin ⇌ Mandelonitrile + ALPHA-D-GLUCOSE in the cytosol. (R)-Prunasin beta-D-glucohydrolase (EC 3.2.1.118), encoded by lxy:O159_27230 or mfol:DXT68_14260.
- (R)-Prunasin + ALPHA-D-GLUCOSE ⇌ (R)-Amygdalin + H2O in the cytosol. amygdalin beta-glucosidase (EC 3.2.1.117), encoded by lxy:O159_27230 or mfol:DXT68_14260.
- L-3-Cyanoalanine + L-Glutamate ⇌ gamma-Glutamyl-beta-cyanoalanine + H2O in the cytosol. (5-Glutamyl)-peptide:amino-acid 5-glutamyltransferase (EC 2.3.2.2), encoded by cgy:CGLY_16425.